One subsystem of Enterobacter-Hormaechei (paromita98/RECONSTRUCTION-OF-GENOME-SCALE-METABOLIC-MODEL), a genome-scale metabolic model of Enterobacter hormaechei: 25 reactions and 1 gene.

1. Phosphatidylcholine 2-acylhydrolase, EC 3.1.1.4
   H2O + Lecithin <=> H+ + Carboxylic acid + 2-Lysolecithin  (cytosol)
   Genes: NZ_CP035385_1_196952_197818
   KEGG R01313, R01315; MetaNetX MNXR106918

2. Plasmenylethanolamine 2-acylhydrolase, EC 3.1.1.4
   H2O + Plasmenylethanolamine <=> H+ + Carboxylic acid + 1-Alkenylglycerophosphoethanolamine  (cytosol)
   Genes: NZ_CP035385_1_196952_197818
   KEGG R07379; MetaNetX MNXR111036

3. Plasmanylcholine 2-acylhydrolase, EC 3.1.1.4
   H2O + 1-Radyl-2-acyl-sn-glycero-3-phosphocholine <=> H+ + Carboxylic acid + 1-Alkyl-sn-glycero-3-phosphocholine  (cytosol)
   Genes: NZ_CP035385_1_196952_197818
   MetaNetX MNXR111044

4. Plasmenylcholine 2-acylhydrolase, EC 3.1.1.4
   H2O + Plasmenylcholine <=> H+ + Carboxylic acid + 1-Alkenylglycerophosphocholine  (cytosol)
   Genes: NZ_CP035385_1_196952_197818
   KEGG R03107; MetaNetX MNXR107951

5. Plasmenylcholine 2-acylhydrolase, EC 3.1.1.4
   H2O + Plasmenylcholine <=> H+ + 1-Alkenylglycerophosphocholine + Alkanate  (cytosol)
   Genes: NZ_CP035385_1_196952_197818
   KEGG R03107; MetaNetX MNXR107951

6. Phospholipase A2 (phosphatidate, n-C12:0) (periplasm), EC 3.1.1.4
   H2O + 1,2-didodecanoyl-sn-glycerol 3-phosphate => 2 H+ + ddca + 1-dodecanoyl-sn-glycerol 3-phosphate  (cytosol)
   Genes: NZ_CP035385_1_196952_197818

7. Phospholipase A2 (phosphatidate, n-C14:0) (periplasm), EC 3.1.1.4
   H2O + 1,2-ditetradecanoyl-sn-glycerol 3-phosphate => 2 H+ + Myristic acid + 1-tetradecanoyl-sn-glycerol 3-phosphate  (cytosol)
   Genes: NZ_CP035385_1_196952_197818

8. Phospholipase A2 (phosphatidate, n-C14:1) (periplasm), EC 3.1.1.4
   H2O + 1,2-ditetradec-7-enoyl-sn-glycerol 3-phosphate => H+ + 1-tetradec-7-enoyl-sn-glycerol 3-phosphate + tetradecenoate  (cytosol)
   Genes: NZ_CP035385_1_196952_197818

9. Phospholipase A2 (phosphatidate, n-C16:0) (periplasm), EC 3.1.1.4
   H2O + 1,2-dihexadecanoyl-sn-glycerol 3-phosphate => H+ + Palmitate + 1-hexadecanoyl-sn-glycerol 3-phosphate  (cytosol)
   Genes: NZ_CP035385_1_196952_197818

10. Phospholipase A2 (phosphatidate, n-C16:1) (periplasm), EC 3.1.1.4
   H2O + 1,2-dihexadec-9-enoyl-sn-glycerol 3-phosphate => H+ + 1-hexadec-9-enoyl-sn-glycerol 3-phosphate + hexadecenoate  (cytosol)
   Genes: NZ_CP035385_1_196952_197818

11. Phospholipase A2 (phosphatidate, n-C18:0) (periplasm), EC 3.1.1.4
   H2O + 1,2-dioctadecanoyl-sn-glycerol 3-phosphate => 2 H+ + 1-octadecanoyl-sn-glycerol 3-phosphate + ocdca  (cytosol)
   Genes: NZ_CP035385_1_196952_197818

12. Phospholipase A2 (phosphatidate, n-C18:1) (periplasm), EC 3.1.1.4
   H2O + 1,2-dioctadec-11-enoyl-sn-glycerol 3-phosphate => H+ + 1-octadec-11-enoyl-sn-glycerol 3-phosphate + octadecenoate  (cytosol)
   Genes: NZ_CP035385_1_196952_197818

13. Phospholipase A2 (phosphatidylethanolamine, n-C12:0) (periplasm), EC 3.1.1.4
   H2O + phosphatidylethanolamine didodecanoyl => H+ + ddca + 1-Acyl-sn-glycero-3-phosphoethanolamine dodecanoyl  (cytosol)
   Genes: NZ_CP035385_1_196952_197818

14. Phospholipase A2 (phosphatidylethanolamine, n-C14:0) (periplasm), EC 3.1.1.4
   H2O + phosphatidylethanolamine ditetradecanoyl => H+ + Myristic acid + 1-Acyl-sn-glycero-3-phosphoethanolamine tetradecanoyl  (cytosol)
   Genes: NZ_CP035385_1_196952_197818

15. Phospholipase A2 (phosphatidylethanolamine, n-C14:1) (periplasm), EC 3.1.1.4
   H2O + phosphatidylethanolamine ditetradec-7-enoyl => H+ + tetradecenoate + 1-Acyl-sn-glycero-3-phosphoethanolamine tetradec-7-enoyl  (cytosol)
   Genes: NZ_CP035385_1_196952_197818

16. Phospholipase A2 (phosphatidylethanolamine, n-C16:0) (periplasm), EC 3.1.1.4
   H2O + phosphatidylethanolamine dihexadecanoyl => H+ + Palmitate + 1-Acyl-sn-glycero-3-phosphoethanolamine hexadecanoyl  (cytosol)
   Genes: NZ_CP035385_1_196952_197818

17. Phospholipase A2 (phosphatidylethanolamine, n-C16:1) (periplasm), EC 3.1.1.4
   H2O + phosphatidylethanolamine dihexadec-9enoyl => H+ + hexadecenoate + 1-Acyl-sn-glycero-3-phosphoethanolamine hexadec-9-enoyl  (cytosol)
   Genes: NZ_CP035385_1_196952_197818

18. Phospholipase A2 (phosphatidylethanolamine, n-C18:1) (periplasm), EC 3.1.1.4
   H2O + phosphatidylethanolamine dioctadec-11-enoyl => H+ + octadecenoate + L-2-Lysophosphatidylethanolamine  (cytosol)
   Genes: NZ_CP035385_1_196952_197818

19. Phospholipase A2 (phosphatidylglycerol, n-C12:0) (periplasm), EC 3.1.1.4
   H2O + Phosphatidylglycerol didodecanoyl => H+ + ddca + 1-Acyl-sn-glycero-3-phosphoglycerol dodecanoyl  (cytosol)
   Genes: NZ_CP035385_1_196952_197818

20. Phospholipase A2 (phosphatidylglycerol, n-C14:0) (periplasm), EC 3.1.1.4
   H2O + Phosphatidylglycerol ditetradecanoyl => H+ + Myristic acid + 1-Acyl-sn-glycero-3-phosphoglycerol tetradecanoyl  (cytosol)
   Genes: NZ_CP035385_1_196952_197818

21. Phospholipase A2 (phosphatidylglycerol, n-C14:1) (periplasm), EC 3.1.1.4
   H2O + Phosphatidylglycerol ditetradec-7-enoyl => H+ + tetradecenoate + 1-Acyl-sn-glycero-3-phosphoglycerol tetradec-7-enoyl  (cytosol)
   Genes: NZ_CP035385_1_196952_197818

22. Phospholipase A2 (phosphatidylglycerol, n-C16:0) (periplasm), EC 3.1.1.4
   H2O + Phosphatidylglycerol dihexadecanoyl => H+ + Palmitate + 1-Acyl-sn-glycero-3-phosphoglycerol hexadecanoyl  (cytosol)
   Genes: NZ_CP035385_1_196952_197818

23. Phospholipase A2 (phosphatidylglycerol, n-C16:1) (periplasm), EC 3.1.1.4
   H2O + Phosphatidylglycerol dihexadec-9-enoyl => H+ + hexadecenoate + 1-Acyl-sn-glycero-3-phosphoglycerol hexadec-9-enoyl  (cytosol)
   Genes: NZ_CP035385_1_196952_197818

24. Phospholipase A2 (phosphatidylglycerol, n-C18:0) (periplasm), EC 3.1.1.4
   H2O + Phosphatidylglycerol dioctadecanoyl => H+ + ocdca + 1-Acyl-sn-glycero-3-phosphoglycerol octadecanoyl  (cytosol)
   Genes: NZ_CP035385_1_196952_197818

25. Phospholipase A2 (phosphatidylglycerol, n-C18:1) (periplasm), EC 3.1.1.4
   H2O + Phosphatidylglycerol dioctadec-11-enoyl => H+ + octadecenoate + 1-Acyl-sn-glycero-3-phosphoglycerol octadec-11-enoyl  (cytosol)
   Genes: NZ_CP035385_1_196952_197818

Subsystem: PWY-8413